Bacillus_subtilis_subsp._subtilis_str._168_SEED_model (yw595/SEED): Pyruvate metabolism I: anaplerotic reactions, PEP
Organism: Bacillus subtilis subsp. subtilis str. 168
7 reactions and 9 genes.

1. (R)-Malate:NAD+ oxidoreductase (decarboxylating), EC 1.1.1.83
   NAD + D-Malate -> NADH + CO2 + Pyruvate  (cytosol)
   Genes: peg.401

2. Pyruvate:carbon-dioxide ligase (ADP-forming), EC 6.4.1.1
   ATP + Pyruvate + H2CO3 <-> ADP + Phosphate + Oxaloacetate + H+  (cytosol)
   Genes: peg.1488

3. ATP:oxaloacetate carboxy-lyase (transphosphorylating), EC 4.1.1.49
   ATP + Oxaloacetate + H+ -> ADP + CO2 + Phosphoenolpyruvate  (cytosol)
   Genes: peg.3059

4. ATP:pyruvate O2-phosphotransferase, EC 2.7.1.40
   ATP + Pyruvate <-> ADP + Phosphoenolpyruvate  (cytosol)
   Genes: peg.2921

5. ATP:pyruvate,water phosphotransferase, EC 2.7.9.2
   H2O + ATP + Pyruvate -> Phosphate + AMP + Phosphoenolpyruvate + H+  (cytosol)
   Genes: peg.1886

6. (S)-Malate:NADP+ oxidoreductase(oxaloacetate-decarboxylating), EC 1.1.1.39
   NAD + L-Malate -> NADH + CO2 + Pyruvate  (cytosol)
   Genes: (peg.2360) or (peg.2991) or (peg.3712)

7. (S)-Malate:NADP+ oxidoreductase(oxaloacetate-decarboxylating), EC 1.1.1.39
   NADP + L-Malate -> NADPH + CO2 + Pyruvate  (cytosol)
   Genes: peg.2925